A KEGG organism pathway
Organism: Lactobacillus helveticus DPC 4571 (Prokaryotes > Bacteria > Bacilli > Lactobacillus)
Genes are placed on KEGG's reference pathway by orthology. The organism may not use every step.

Reaction sequence 1:
Step 1: beta-D-Glucose 6-phosphate <=> D-Glucono-1,5-lactone 6-phosphate. beta-D-Glucose 6-phosphate + NADP+ <=> D-Glucono-1,5-lactone 6-phosphate + NADPH + H+ (R02736, EC 1.1.1.363, 1.1.1.49). Catalysed by glucose-6-phosphate 1-dehydrogenase: lhv_0432. Alternatively: beta-D-Glucose 6-phosphate + NAD+ <=> D-Glucono-1,5-lactone 6-phosphate + NADH + H+ (R10907, EC 1.1.1.363). Catalysed by glucose-6-phosphate 1-dehydrogenase: lhv_0432.
Step 2: D-Glucono-1,5-lactone 6-phosphate <=> 6-Phospho-D-gluconate. D-Glucono-1,5-lactone 6-phosphate + H2O <=> 6-Phospho-D-gluconate (R02035, EC 3.1.1.31). Catalysed by 6-phosphogluconolactonase: lhv_0700.
Step 3: 6-Phospho-D-gluconate <=> D-Ribulose 5-phosphate. 6-Phospho-D-gluconate + NADP+ <=> D-Ribulose 5-phosphate + CO2 + NADPH + H+ (R01528, EC 1.1.1.44). Catalysed by 6-phosphogluconate dehydrogenase: lhv_2102. Alternatively: 6-Phospho-D-gluconate + NAD+ <=> D-Ribulose 5-phosphate + CO2 + NADH + H+ (R10221, EC 1.1.1.343). Catalysed by 6-phosphogluconate dehydrogenase: lhv_2102.

Reaction sequence 2:
Step 1: Acetyl-CoA <=> Acetyl phosphate. Acetyl-CoA + Orthophosphate <=> CoA + Acetyl phosphate (R00230, EC 2.3.1.8). Catalysed by phosphate acetyltransferase: lhv_0749.
Step 2: Acetyl phosphate <=> Acetate. ATP + Acetate <=> ADP + Acetyl phosphate (R00315, EC 2.7.2.1). Catalysed by acetate kinase: lhv_0497, lhv_0785, lhv_2003.

Reaction sequence 3 (genes listed for only part of it):
Step 1: beta-D-Glucose 6-phosphate <=> D-Glucono-1,5-lactone 6-phosphate. Reaction R02736 (lhv_0432), as in step 1 of reaction sequence 1. Alternatively: Reaction R10907 (lhv_0432), as in step 1 of reaction sequence 1.
Step 2: D-Glucono-1,5-lactone 6-phosphate <=> 6-Phospho-D-gluconate. Reaction R02035 (lhv_0700), as in step 2 of reaction sequence 1.
Step 3: 6-Phospho-D-gluconate <=> D-Ribulose 5-phosphate. Reaction R01528 (lhv_2102), as in step 3 of reaction sequence 1. Alternatively: Reaction R10221 (lhv_2102), as in step 3 of reaction sequence 1.
Step 4: D-Ribulose 5-phosphate <=> D-Xylulose 5-phosphate (R01529, EC 5.1.3.1). Catalysed by ribulose-phosphate 3-epimerase: lhv_1400.
Step 5: From the product of step 3: D-Ribulose 5-phosphate <=> D-Ribose 5-phosphate. D-Ribose 5-phosphate <=> D-Ribulose 5-phosphate (R01056, EC 5.3.1.6). Catalysed by ribose 5-phosphate isomerase A: lhv_0612.
Step 6: D-Ribose 5-phosphate + D-Xylulose 5-phosphate <=> Sedoheptulose 7-phosphate + D-Glyceraldehyde 3-phosphate. Reaction R01641. No gene is listed for this step.
Step 7: Sedoheptulose 7-phosphate + D-Glyceraldehyde 3-phosphate <=> D-Erythrose 4-phosphate + D-Fructose 6-phosphate. Reaction R08575. No gene is listed for this step.
Step 8: D-Erythrose 4-phosphate + D-Xylulose 5-phosphate <=> D-Fructose 6-phosphate + D-Glyceraldehyde 3-phosphate. Reaction R01067. No gene is listed for this step.
Step 9: D-Fructose 6-phosphate <=> alpha-D-Glucose 6-phosphate. alpha-D-Glucose 6-phosphate <=> D-Fructose 6-phosphate (R13199, EC 5.3.1.9). Catalysed by glucose-6-phosphate isomerase: lhv_0795.
Step 10: alpha-D-Glucose 6-phosphate <=> beta-D-Glucose 6-phosphate (R02739, EC 5.3.1.9). Catalysed by glucose-6-phosphate isomerase: lhv_0795.

Reaction sequence 4 (genes listed for only part of it):
Step 1: CO2 + D-Ribulose 1,5-bisphosphate <=> 3-Phospho-D-glycerate. Reaction R00024. No gene is listed for this step.
Step 2: 3-Phospho-D-glycerate <=> 3-Phospho-D-glyceroyl phosphate. ATP + 3-Phospho-D-glycerate <=> ADP + 3-Phospho-D-glyceroyl phosphate (R01512, EC 2.7.2.3). Catalysed by phosphoglycerate kinase: lhv_0744.
Step 3: 3-Phospho-D-glyceroyl phosphate <=> D-Glyceraldehyde 3-phosphate. D-Glyceraldehyde 3-phosphate + Orthophosphate + NAD+ <=> 3-Phospho-D-glyceroyl phosphate + NADH + H+ (R01061, EC 1.2.1.12). Catalysed by glyceraldehyde 3-phosphate dehydrogenase (phosphorylating): lhv_0743.
Step 4: D-Glyceraldehyde 3-phosphate <=> Glycerone phosphate (R01015, EC 5.3.1.1). Catalysed by triosephosphate isomerase (TIM): lhv_0745.
Step 5: D-Glyceraldehyde 3-phosphate + Glycerone phosphate <=> D-Fructose 1,6-bisphosphate. D-Fructose 1,6-bisphosphate <=> Glycerone phosphate + D-Glyceraldehyde 3-phosphate (R01068, EC 4.1.2.13). Catalysed by fructose-bisphosphate aldolase, class II: lhv_1698.
Step 6: D-Fructose 1,6-bisphosphate <=> D-Fructose 6-phosphate. Reaction R00762. No gene is listed for this step.
Step 7: D-Fructose 6-phosphate + D-Glyceraldehyde 3-phosphate <=> D-Erythrose 4-phosphate + D-Xylulose 5-phosphate. Reaction R01067. No gene is listed for this step.
Step 8: D-Erythrose 4-phosphate + Glycerone phosphate <=> Sedoheptulose 1,7-bisphosphate. Sedoheptulose 1,7-bisphosphate <=> Glycerone phosphate + D-Erythrose 4-phosphate (R01829, EC 4.1.2.13). Catalysed by fructose-bisphosphate aldolase, class II: lhv_1698.
Step 9: From the product of step 7: D-Erythrose 4-phosphate + D-Fructose 6-phosphate <=> Sedoheptulose 7-phosphate + D-Glyceraldehyde 3-phosphate. Reaction R08575. No gene is listed for this step.
Step 10: From the product of step 8: Sedoheptulose 1,7-bisphosphate <=> Sedoheptulose 7-phosphate. Reaction R01845. No gene is listed for this step.
Step 11: Sedoheptulose 7-phosphate + D-Glyceraldehyde 3-phosphate <=> D-Ribose 5-phosphate + D-Xylulose 5-phosphate. Reaction R01641. No gene is listed for this step.
Step 12: D-Ribose 5-phosphate <=> D-Ribulose 5-phosphate. Reaction R01056 (lhv_0612), as in step 5 of reaction sequence 3.
Step 13: From the product of step 11: D-Xylulose 5-phosphate <=> D-Ribulose 5-phosphate. Reaction R01529 (lhv_1400), as in step 4 of reaction sequence 3.
Step 14: D-Ribulose 5-phosphate <=> D-Ribulose 1,5-bisphosphate. Reaction R01523. No gene is listed for this step.

Further reactions:
Acetyl-CoA <=> Malonyl-CoA. ATP + Acetyl-CoA + HCO3- <=> ADP + Orthophosphate + Malonyl-CoA (R00742, EC 6.4.1.2). Catalysed by acetyl-CoA carboxylase, biotin carboxylase subunit: lhv_1925; acetyl-CoA carboxylase carboxyl transferase subunit alpha: lhv_1923; acetyl-CoA carboxylase carboxyl transferase subunit beta: lhv_1924; acetyl-CoA carboxylase biotin carboxyl carrier protein: lhv_1927.
Fumarate <=> (S)-Malate. (S)-Malate <=> Fumarate + H2O (R01082, EC 4.2.1.2). Catalysed by fumarate hydratase, class II: lhv_0968.
Acetoacetyl-CoA <=> Acetyl-CoA. 2 Acetyl-CoA <=> CoA + Acetoacetyl-CoA (R00238, EC 2.3.1.9). Catalysed by acetyl-CoA C-acetyltransferase: lhv_0661.
2-Hydroxymuconate <=> gamma-Oxalocrotonate (R03966, EC 5.3.2.6). Catalysed by 4-oxalocrotonate tautomerase: lhv_1431.
2-Hydroxy-5-methyl-cis,cis-muconate <=> 2-Oxo-5-methyl-cis-muconate (R05389, EC 5.3.2.6). Catalysed by 4-oxalocrotonate tautomerase: lhv_1431.
Phosphoenolpyruvate <=> Oxaloacetate. Orthophosphate + Oxaloacetate <=> H2O + Phosphoenolpyruvate + CO2 (R00345, EC 4.1.1.31). Catalysed by phosphoenolpyruvate carboxylase: lhv_1193.
5-Oxopentanoate <=> Glutarate. 5-Oxopentanoate + NAD+ + H2O <=> Glutarate + NADH + H+ (R02401, EC 1.2.1.20). Catalysed by succinate-semialdehyde dehydrogenase / glutarate-semialdehyde dehydrogenase: lhv_1739.
D-Glycerate <=> 2-Phospho-D-glycerate. D-Glycerate + ATP <=> 2-Phospho-D-glycerate + ADP (R08572, EC 2.7.1.165). Catalysed by glycerate 2-kinase: lhv_0764.
2-Phospho-D-glycerate <=> Phosphoenolpyruvate. 2-Phospho-D-glycerate <=> Phosphoenolpyruvate + H2O (R00658, EC 4.2.1.11). Catalysed by enolase 1/2/3: lhv_0945.
Formate + Tetrahydrofolate <=> 10-Formyltetrahydrofolate. Tetrahydrofolate + Formate + ATP <=> ADP + Orthophosphate + 10-Formyltetrahydrofolate (R00943, EC 6.3.4.3). Catalysed by formate--tetrahydrofolate ligase: lhv_1260, lhv_1535.
10-Formyltetrahydrofolate <=> 5,10-Methenyltetrahydrofolate. 5,10-Methenyltetrahydrofolate + H2O <=> 10-Formyltetrahydrofolate + H+ (R01655, EC 3.5.4.9). Catalysed by methylenetetrahydrofolate dehydrogenase (NADP+) / methenyltetrahydrofolate cyclohydrolase: lhv_1415, lhv_1418.
5,10-Methenyltetrahydrofolate <=> 5,10-Methylenetetrahydrofolate. 5,10-Methylenetetrahydrofolate + NADP+ <=> 5,10-Methenyltetrahydrofolate + NADPH (R01220, EC 1.5.1.5). Catalysed by methylenetetrahydrofolate dehydrogenase (NADP+) / methenyltetrahydrofolate cyclohydrolase: lhv_1415, lhv_1418.
5,10-Methylenetetrahydrofolate <=> 5-Methyltetrahydrofolate. 5-Methyltetrahydrofolate + NAD+ <=> 5,10-Methylenetetrahydrofolate + NADH + H+ (R07168, EC 1.5.1.54). Catalysed by methylenetetrahydrofolate reductase (NADH): lhv_1915.
L-Aspartate <=> 4-Phospho-L-aspartate. ATP + L-Aspartate <=> ADP + 4-Phospho-L-aspartate (R00480, EC 2.7.2.4). Catalysed by aspartate kinase: lhv_0904.
4-Phospho-L-aspartate <=> L-Aspartate 4-semialdehyde. L-Aspartate 4-semialdehyde + Orthophosphate + NADP+ <=> 4-Phospho-L-aspartate + NADPH + H+ (R02291, EC 1.2.1.11). Catalysed by aspartate-semialdehyde dehydrogenase: lhv_0911.
D-Fructose 6-phosphate <=> D-Fructose 1,6-bisphosphate. ATP + D-Fructose 6-phosphate <=> ADP + D-Fructose 1,6-bisphosphate (R00756, EC 2.7.1.11). Catalysed by 6-phosphofructokinase 1: lhv_1049.
Pyruvate <=> Phosphoenolpyruvate. ATP + Pyruvate <=> ADP + Phosphoenolpyruvate (R00200, EC 2.7.1.40). Catalysed by pyruvate kinase: lhv_1050.
Succinate semialdehyde <=> Succinate. Succinate semialdehyde + NAD+ + H2O <=> Succinate + NADH + H+ (R00713, EC 1.2.1.16). Catalysed by succinate-semialdehyde dehydrogenase / glutarate-semialdehyde dehydrogenase: lhv_1739.
Succinate semialdehyde <=> Succinate. Succinate semialdehyde + NADP+ + H2O <=> Succinate + NADPH + H+ (R00714, EC 1.2.1.16, 1.2.1.79). Catalysed by succinate-semialdehyde dehydrogenase / glutarate-semialdehyde dehydrogenase: lhv_1739.
3-Phospho-D-glycerate <=> 3-Phosphonooxypyruvate. 3-Phospho-D-glycerate + NAD+ <=> 3-Phosphonooxypyruvate + NADH + H+ (R01513, EC 1.1.1.95). Catalysed by D-3-phosphoglycerate dehydrogenase / 2-oxoglutarate reductase: lhv_0049.
D-Fructose 6-phosphate <=> D-Erythrose 4-phosphate. D-Fructose 6-phosphate + Orthophosphate <=> Acetyl phosphate + D-Erythrose 4-phosphate + H2O (R00761, EC 4.1.2.22). Catalysed by xylulose-5-phosphate/fructose-6-phosphate phosphoketolase: lhv_0629.
D-Ribose 5-phosphate <=> 5-Phospho-alpha-D-ribose 1-diphosphate. ATP + D-Ribose 5-phosphate <=> AMP + 5-Phospho-alpha-D-ribose 1-diphosphate (R01049, EC 2.7.6.1). Catalysed by ribose-phosphate pyrophosphokinase: lhv_0137, lhv_0240.
L-Serine <=> O-Acetyl-L-serine. L-Serine + Acetyl-CoA <=> O-Acetyl-L-serine + CoA (R00586, EC 2.3.1.30). Catalysed by serine O-acetyltransferase: lhv_1903; serine O-acetyltransferase: lhv_1326.
Hydrogen sulfide + O-Acetyl-L-serine <=> Acetate + L-Cysteine. O-Acetyl-L-serine + Hydrogen sulfide <=> L-Cysteine + Acetate (R00897, EC 2.5.1.47). Catalysed by cysteine synthase: lhv_1327, lhv_1905.
2-Phospho-D-glycerate <=> 3-Phospho-D-glycerate (R01518, EC 5.4.2.11). Catalysed by 2,3-bisphosphoglycerate-dependent phosphoglycerate mutase: lhv_0201, lhv_0354.
alpha-D-Glucose 6-phosphate <=> beta-D-Fructose 6-phosphate (R02740, EC 5.3.1.9). Catalysed by glucose-6-phosphate isomerase: lhv_0795.
D-Gluconic acid <=> 6-Phospho-D-gluconate. ATP + D-Gluconic acid <=> ADP + 6-Phospho-D-gluconate (R01737, EC 2.7.1.12). Catalysed by gluconokinase: lhv_0375.
L-Aspartate 4-semialdehyde <=> (2S,4S)-4-Hydroxy-2,3,4,5-tetrahydrodipicolinate. L-Aspartate 4-semialdehyde + Pyruvate <=> (2S,4S)-4-Hydroxy-2,3,4,5-tetrahydrodipicolinate + H2O (R10147, EC 4.3.3.7). Catalysed by 4-hydroxy-tetrahydrodipicolinate synthase: lhv_0908.
Ammonia <=> L-Glutamine. ATP + L-Glutamate + Ammonia <=> ADP + Orthophosphate + L-Glutamine (R00253, EC 6.3.1.2). Catalysed by glutamine synthetase: lhv_1558.
3'-Phosphoadenylyl sulfate <=> Adenylyl sulfate. 3'-Phosphoadenylyl sulfate + H2O <=> Adenylyl sulfate + Orthophosphate (R00508, EC 3.1.3.7). Catalysed by bifunctional oligoribonuclease and PAP phosphatase NrnA: lhv_0434.
D-Glucose 1-phosphate <=> UDP-glucose. UTP + D-Glucose 1-phosphate <=> Diphosphate + UDP-glucose (R00289, EC 2.7.7.9). Catalysed by UTP--glucose-1-phosphate uridylyltransferase: lhv_0657, lhv_1784.
(R)-Lactate <=> Pyruvate. (R)-Lactate + NAD+ <=> Pyruvate + NADH + H+ (R00704, EC 1.1.1.28). Catalysed by D-lactate dehydrogenase: lhv_0064.
D-Fructose 1-phosphate <=> Glycerone phosphate. D-Fructose 1-phosphate <=> Glycerone phosphate + D-Glyceraldehyde (R02568, EC 4.1.2.13). Catalysed by fructose-bisphosphate aldolase, class II: lhv_1698.
alpha-D-Glucose <=> beta-D-Glucose (R01602, EC 5.1.3.3). Catalysed by aldose 1-epimerase: lhv_1499.
D-Glucose 1-phosphate <=> alpha-D-Glucose 6-phosphate (R00959, EC 5.4.2.2). Catalysed by phosphoglucomutase: lhv_0728.
Benzoyl phosphate <=> Benzoate. Benzoyl phosphate + H2O <=> Benzoate + Orthophosphate (R01421, EC 3.6.1.7). Catalysed by acylphosphatase: lhv_1584.
(S)-Lactate <=> Pyruvate. (S)-Lactate + NAD+ <=> Pyruvate + NADH + H+ (R00703, EC 1.1.1.27). Catalysed by L-lactate dehydrogenase: lhv_0289, lhv_0978, lhv_1578.
LL-2,6-Diaminoheptanedioate <=> meso-2,6-Diaminoheptanedioate (R02735, EC 5.1.1.7). Catalysed by diaminopimelate epimerase: lhv_0902.
meso-2,6-Diaminoheptanedioate <=> L-Lysine. meso-2,6-Diaminoheptanedioate <=> L-Lysine + CO2 (R00451, EC 4.1.1.20). Catalysed by diaminopimelate decarboxylase: lhv_0905.
D-Fructose <=> D-Fructose 1-phosphate. Protein N(pi)-phospho-L-histidine + D-Fructose <=> Protein histidine + D-Fructose 1-phosphate (R03232, EC 2.7.1.202). Catalysed by fructose PTS system EIIBC or EIIC component: lhv_1844.
O-Phospho-L-serine <=> 3-Phosphonooxypyruvate. O-Phospho-L-serine + 2-Oxoglutarate <=> 3-Phosphonooxypyruvate + L-Glutamate (R04173, EC 2.6.1.52). Catalysed by phosphoserine aminotransferase: lhv_0048.
2,3,4,5-Tetrahydrodipicolinate <=> (2S,4S)-4-Hydroxy-2,3,4,5-tetrahydrodipicolinate. 2,3,4,5-Tetrahydrodipicolinate + NAD+ + H2O <=> (2S,4S)-4-Hydroxy-2,3,4,5-tetrahydrodipicolinate + NADH + H+ (R04198, EC 1.17.1.8). Catalysed by 4-hydroxy-tetrahydrodipicolinate reductase: lhv_0909.
2,3,4,5-Tetrahydrodipicolinate <=> (2S,4S)-4-Hydroxy-2,3,4,5-tetrahydrodipicolinate. 2,3,4,5-Tetrahydrodipicolinate + NADP+ + H2O <=> (2S,4S)-4-Hydroxy-2,3,4,5-tetrahydrodipicolinate + NADPH + H+ (R04199, EC 1.17.1.8). Catalysed by 4-hydroxy-tetrahydrodipicolinate reductase: lhv_0909.
scyllo-Inositol <=> 2,4,6/3,5-Pentahydroxycyclohexanone. scyllo-Inositol + NADP+ <=> 2,4,6/3,5-Pentahydroxycyclohexanone + NADPH + H+ (R09954, EC 1.1.1.-). Catalysed by scyllo-inositol 2-dehydrogenase (NADP+): lhv_0195.

The pathway described above: Microbial metabolism in diverse environments - Lactobacillus helveticus DPC 4571
KEGG pathway lhe01120
Class: Pathway map

Modules complete in this genome:
Pentose phosphate pathway, oxidative phase, glucose-6P => ribulose-5P (M00006)
Phosphate acetyltransferase-acetate kinase pathway, acetyl-CoA => acetate (M00579)
